One subsystem of m9-EX_T4hcinnm_e:2.02-EX_fer_e:1.4505Context_Model (extrevaro/e-merlin), a genome-scale metabolic model of Pseudomonas putida KT2440: 9 reactions and 7 genes.
The model file names no subsystems; reactions are grouped by the subsystem or pathway that their identifiers have in BiGG, VMH, KEGG or MetaCyc, so a group may be only a fragment of its pathway.

- Phosphatidylethanolamine (dihexadec-9enoyl, n-C16:1) <=> Phosphatidylethanolamine dihexadec 9E enoyl n C161 trans in the periplasm. Esterified fatty acid cistrans isomerase  pe161, encoded by PP_2376.
- Phosphatidylethanolamine (dioctadec-11-enoyl, n-C18:1) <=> Phosphatidylethanolamine dioctadec 11E enoyl n C181 trans in the periplasm. Esterified fatty acid cistrans isomerase  pe181, encoded by PP_2376.
- Phosphatidylglycerol (dihexadec-9-enoyl, n-C16:1) <=> Phosphatidylglycerol dihexadec 9E enoyl n C161 trans in the periplasm. Esterified fatty acid cistrans isomerase  pg161, encoded by PP_2376.
- Phosphatidylglycerol (dioctadec-11-enoyl, n-C18:1) <=> Phosphatidylglycerol dioctadec 11E enoyl n C181 trans in the periplasm. Esterified fatty acid cistrans isomerase  pg181, encoded by PP_2376.
- Cardiolipin (tetrahexadec-9-enoyl, n-C16:1) <=> Cardiolipin tetrahexadec 9E enoyl n C161 trans in the periplasm. Esterified fatty acid cistrans isomerase  clpn161, encoded by PP_2376.
- Cardiolipin (tetraoctadec-11-enoyl, n-C18:1) <=> Cardiolipin tetraoctadec 11E enoyl n C181 trans in the periplasm. Esterified fatty acid cistrans isomerase  clpn181, encoded by PP_2376.
- ATP C10H12N5O13P3 + CoA + Decanoate (n-C10:0) => AMP C10H12N5O7P + Decanoyl-CoA (n-C10:0CoA) + Diphosphate in the cytosol. Butyrate Coenzyme A Ligase, encoded by PP_0763 or PP_3553 or PP_4243 or PP_4549 or PP_4550.
- 2 H+ + 2 NADPH + 2 O2 + Phosphatidylethanolamine (dihexadecanoyl, n-C16:0) => 4 H2O + 2 NADP+ + Phosphatidylethanolamine (dihexadec-9enoyl, n-C16:1) in the cytosol. PE160 desaturase  pe C160  pe C161d9, encoded by PP_0217.
- 2 H+ + 2 NADPH + 2 O2 + Phosphatidylglycerol (dihexadecanoyl, n-C16:0) => 4 H2O + 2 NADP+ + Phosphatidylglycerol (dihexadec-9-enoyl, n-C16:1) in the cytosol. PG160 desaturase  pg C160  pg C161d9, encoded by PP_0217.

Subsystem: Fatty acid biosynthesis